Transport Inner Membrane in Salmonella enterica subsp. enterica serovar Typhimurium str. LT2 (part 2 of 2)
Subsystem of salmonella.xml.me (danielhyduke/cobrapy), a genome-scale metabolic model of Salmonella enterica subsp. enterica serovar Typhimurium str. LT2. It holds 299 reactions and 195 genes.

157. Nicotinic acid uptake periplasm
   Nicotinate [periplasm] → Nicotinate [cytoplasm]

158. NMN permease periplasm
   NMN [periplasm] → NMN [cytoplasm]
   Genes: pnuC

159. NMN transport via NMN glycohydrolase periplasm, EC 3.2.2.14
   NMN [periplasm] + H2O [cytoplasm] → Nicotinamide [cytoplasm] + H [cytoplasm] + alpha-D-Ribose-5-phosphate [cytoplasm]

160. Orotate transport via proton symport 2 H  periplasm
   Orotate [periplasm] + 2 H [periplasm] → 2 H [cytoplasm] + Orotate [cytoplasm]
   Genes: dctA

161. Oxaloacetate transport via proton symport 2 H  periplasm
   Oxaloacetate [periplasm] + 2 H [periplasm] → Oxaloacetate [cytoplasm] + 2 H [cytoplasm]
   Genes: dctA

162. phosphatidate transport via ABC system n C120 periplasm
   ATP [cytoplasm] + 1-2-didodecanoyl-sn-glycerol-3-phosphate [cytoplasm] + H2O [cytoplasm] → 1-2-didodecanoyl-sn-glycerol-3-phosphate [periplasm] + ADP [cytoplasm] + H [cytoplasm] + Phosphate [cytoplasm]
   Genes: msbA

163. phosphatidate transport via ABC system n C140 periplasm
   ATP [cytoplasm] + 1-2-ditetradecanoyl-sn-glycerol-3-phosphate [cytoplasm] + H2O [cytoplasm] → 1-2-ditetradecanoyl-sn-glycerol-3-phosphate [periplasm] + ADP [cytoplasm] + H [cytoplasm] + Phosphate [cytoplasm]
   Genes: msbA

164. phosphatidate transport via ABC system n C141 periplasm
   H2O [cytoplasm] + ATP [cytoplasm] + 1-2-ditetradec-7-enoyl-sn-glycerol-3-phosphate [cytoplasm] → ADP [cytoplasm] + H [cytoplasm] + 1-2-ditetradec-7-enoyl-sn-glycerol-3-phosphate [periplasm] + Phosphate [cytoplasm]
   Genes: msbA

165. phosphatidate transport via ABC system n C160 periplasm
   ATP [cytoplasm] + 1-2-dihexadecanoyl-sn-glycerol-3-phosphate [cytoplasm] + H2O [cytoplasm] → 1-2-dihexadecanoyl-sn-glycerol-3-phosphate [periplasm] + ADP [cytoplasm] + H [cytoplasm] + Phosphate [cytoplasm]
   Genes: msbA

166. phosphatidate transport via ABC system n C161 periplasm
   1-2-dihexadec-9-enoyl-sn-glycerol-3-phosphate [cytoplasm] + ATP [cytoplasm] + H2O [cytoplasm] → ADP [cytoplasm] + 1-2-dihexadec-9-enoyl-sn-glycerol-3-phosphate [periplasm] + Phosphate [cytoplasm] + H [cytoplasm]
   Genes: msbA

167. phosphatidate transport via ABC system n C180 periplasm
   ATP [cytoplasm] + 1-2-dioctadecanoyl-sn-glycerol-3-phosphate [cytoplasm] + H2O [cytoplasm] → 1-2-dioctadecanoyl-sn-glycerol-3-phosphate [periplasm] + ADP [cytoplasm] + Phosphate [cytoplasm] + H [cytoplasm]
   Genes: msbA

168. phosphatidate transport via ABC system n C181 periplasm
   1-2-dioctadec-11-enoyl-sn-glycerol-3-phosphate [cytoplasm] + H2O [cytoplasm] + ATP [cytoplasm] → 1-2-dioctadec-11-enoyl-sn-glycerol-3-phosphate [periplasm] + H [cytoplasm] + ADP [cytoplasm] + Phosphate [cytoplasm]
   Genes: msbA

169. phenylacetaldehyde reversible transport via proton symport periplasm
   Phenylacetaldehyde [periplasm] + H [periplasm] ⇌ Phenylacetaldehyde [cytoplasm] + H [cytoplasm]

170. phosphatidylethanolamine transport via ABC system n C120 periplasm
   phosphatidylethanolamine-didodecanoyl-n-C120 [cytoplasm] + ATP [cytoplasm] + H2O [cytoplasm] → ADP [cytoplasm] + Phosphate [cytoplasm] + phosphatidylethanolamine-didodecanoyl-n-C120 [periplasm] + H [cytoplasm]
   Genes: msbA

171. phosphatidylethanolamine transport via ABC system n C140 periplasm
   phosphatidylethanolamine-ditetradecanoyl-n-C140 [cytoplasm] + ATP [cytoplasm] + H2O [cytoplasm] → phosphatidylethanolamine-ditetradecanoyl-n-C140 [periplasm] + ADP [cytoplasm] + H [cytoplasm] + Phosphate [cytoplasm]
   Genes: msbA

172. phosphatidylethanolamine transport via ABC system n C141 periplasm
   phosphatidylethanolamine-ditetradec-7-enoyl-n-C141 [cytoplasm] + ATP [cytoplasm] + H2O [cytoplasm] → ADP [cytoplasm] + Phosphate [cytoplasm] + phosphatidylethanolamine-ditetradec-7-enoyl-n-C141 [periplasm] + H [cytoplasm]
   Genes: msbA

173. phosphatidylethanolamine transport via ABC system n C160 periplasm
   phosphatidylethanolamine-dihexadecanoyl-n-C160 [cytoplasm] + ATP [cytoplasm] + H2O [cytoplasm] → phosphatidylethanolamine-dihexadecanoyl-n-C160 [periplasm] + ADP [cytoplasm] + Phosphate [cytoplasm] + H [cytoplasm]
   Genes: msbA

174. phosphatidylethanolamine transport via ABC system n C161 periplasm
   ATP [cytoplasm] + phosphatidylethanolamine-dihexadec-9enoyl-n-C161 [cytoplasm] + H2O [cytoplasm] → ADP [cytoplasm] + H [cytoplasm] + phosphatidylethanolamine-dihexadec-9enoyl-n-C161 [periplasm] + Phosphate [cytoplasm]
   Genes: msbA

175. phosphatidylethanolamine transport via ABC system n C180 periplasm
   phosphatidylethanolamine-dioctadecanoyl-n-C180 [cytoplasm] + ATP [cytoplasm] + H2O [cytoplasm] → phosphatidylethanolamine-dioctadecanoyl-n-C180 [periplasm] + ADP [cytoplasm] + Phosphate [cytoplasm] + H [cytoplasm]
   Genes: msbA

176. phosphatidylethanolamine transport via ABC system n C181 periplasm
   phosphatidylethanolamine-dioctadec-11-enoyl-n-C181 [cytoplasm] + ATP [cytoplasm] + H2O [cytoplasm] → ADP [cytoplasm] + phosphatidylethanolamine-dioctadec-11-enoyl-n-C181 [periplasm] + Phosphate [cytoplasm] + H [cytoplasm]
   Genes: msbA

177. phosphatidylglycerol transport via ABC system n C120 periplasm
   Phosphatidylglycerol-didodecanoyl-n-C120 [cytoplasm] + ATP [cytoplasm] + H2O [cytoplasm] → H [cytoplasm] + Phosphatidylglycerol-didodecanoyl-n-C120 [periplasm] + ADP [cytoplasm] + Phosphate [cytoplasm]
   Genes: msbA

178. phosphatidylglycerol transport via ABC system n C140 periplasm
   ATP [cytoplasm] + Phosphatidylglycerol-ditetradecanoyl-n-C140 [cytoplasm] + H2O [cytoplasm] → ADP [cytoplasm] + H [cytoplasm] + Phosphatidylglycerol-ditetradecanoyl-n-C140 [periplasm] + Phosphate [cytoplasm]
   Genes: msbA

179. phosphatidylglycerol transport via ABC system n C141 periplasm
   ATP [cytoplasm] + Phosphatidylglycerol-ditetradec-7-enoyl-n-C141 [cytoplasm] + H2O [cytoplasm] → ADP [cytoplasm] + Phosphatidylglycerol-ditetradec-7-enoyl-n-C141 [periplasm] + Phosphate [cytoplasm] + H [cytoplasm]
   Genes: msbA

180. phosphatidylglycerol transport via ABC system n C160 periplasm
   Phosphatidylglycerol-dihexadecanoyl-n-C160 [cytoplasm] + ATP [cytoplasm] + H2O [cytoplasm] → Phosphatidylglycerol-dihexadecanoyl-n-C160 [periplasm] + ADP [cytoplasm] + Phosphate [cytoplasm] + H [cytoplasm]
   Genes: msbA

181. phosphatidylglycerol transport via ABC system n C161 periplasm
   ATP [cytoplasm] + Phosphatidylglycerol-dihexadec-9-enoyl-n-C161 [cytoplasm] + H2O [cytoplasm] → Phosphatidylglycerol-dihexadec-9-enoyl-n-C161 [periplasm] + ADP [cytoplasm] + Phosphate [cytoplasm] + H [cytoplasm]
   Genes: msbA

182. phosphatidylglycerol transport via ABC system n C180 periplasm
   H2O [cytoplasm] + ATP [cytoplasm] + Phosphatidylglycerol-dioctadecanoyl-n-C180 [cytoplasm] → Phosphate [cytoplasm] + ADP [cytoplasm] + H [cytoplasm] + Phosphatidylglycerol-dioctadecanoyl-n-C180 [periplasm]
   Genes: msbA

183. phosphatidylglycerol transport via ABC system n C181 periplasm
   ATP [cytoplasm] + Phosphatidylglycerol-dioctadec-11-enoyl-n-C181 [cytoplasm] + H2O [cytoplasm] → ADP [cytoplasm] + Phosphatidylglycerol-dioctadec-11-enoyl-n-C181 [periplasm] + H [cytoplasm] + Phosphate [cytoplasm]
   Genes: msbA

184. phosphatidylglycerophosphate transport via ABC system n C120 periplasm
   ATP [cytoplasm] + Phosphatidylglycerophosphate-didodecanoyl-n-C120 [cytoplasm] + H2O [cytoplasm] → Phosphatidylglycerophosphate-didodecanoyl-n-C120 [periplasm] + ADP [cytoplasm] + H [cytoplasm] + Phosphate [cytoplasm]
   Genes: msbA

185. phosphatidylglycerophosphate transport via ABC system n C140 periplasm
   Phosphatidylglycerophosphate-ditetradecanoyl-n-C140 [cytoplasm] + ATP [cytoplasm] + H2O [cytoplasm] → Phosphatidylglycerophosphate-ditetradecanoyl-n-C140 [periplasm] + ADP [cytoplasm] + Phosphate [cytoplasm] + H [cytoplasm]
   Genes: msbA

186. phosphatidylglycerophosphate transport via ABC system n C141 periplasm
   H2O [cytoplasm] + ATP [cytoplasm] + Phosphatidylglycerophosphate-ditetradec-7-enoyl-n-C141 [cytoplasm] → Phosphatidylglycerophosphate-ditetradec-7-enoyl-n-C141 [periplasm] + ADP [cytoplasm] + Phosphate [cytoplasm] + H [cytoplasm]
   Genes: msbA

187. phosphatidylglycerophosphate transport via ABC system n C160 periplasm
   Phosphatidylglycerophosphate-dihexadecanoyl-n-C160 [cytoplasm] + ATP [cytoplasm] + H2O [cytoplasm] → ADP [cytoplasm] + Phosphate [cytoplasm] + Phosphatidylglycerophosphate-dihexadecanoyl-n-C160 [periplasm] + H [cytoplasm]
   Genes: msbA

188. phosphatidylglycerophosphate transport via ABC system n C161 periplasm
   ATP [cytoplasm] + Phosphatidylglycerophosphate-dihexadec-9-enoyl-n-C161 [cytoplasm] + H2O [cytoplasm] → H [cytoplasm] + Phosphatidylglycerophosphate-dihexadec-9-enoyl-n-C161 [periplasm] + ADP [cytoplasm] + Phosphate [cytoplasm]
   Genes: msbA

189. phosphatidylglycerophosphate transport via ABC system n C180 periplasm
   ATP [cytoplasm] + H2O [cytoplasm] + Phosphatidylglycerophosphate-dioctadecanoyl-n-C180 [cytoplasm] → Phosphatidylglycerophosphate-dioctadecanoyl-n-C180 [periplasm] + Phosphate [cytoplasm] + ADP [cytoplasm] + H [cytoplasm]
   Genes: msbA

190. phosphatidylglycerophosphate transport via ABC system n C181 periplasm
   Phosphatidylglycerophosphate-dioctadec-11-enoyl-n-C181 [cytoplasm] + ATP [cytoplasm] + H2O [cytoplasm] → Phosphatidylglycerophosphate-dioctadec-11-enoyl-n-C181 [periplasm] + H [cytoplasm] + ADP [cytoplasm] + Phosphate [cytoplasm]
   Genes: msbA

191. protoheme transport via ABC system periplasm, EC 3.6.3.41
   Protoheme [cytoplasm] + ATP [cytoplasm] + H2O [cytoplasm] → Protoheme [periplasm] + ADP [cytoplasm] + Phosphate [cytoplasm] + H [cytoplasm]
   Genes: ccmA and ccmB and ccmC

192. L phenylalanine reversible transport via proton symport periplasm
   L-Phenylalanine [periplasm] + H [periplasm] ⇌ L-Phenylalanine [cytoplasm] + H [cytoplasm]
   Genes: pheP or aroP

193. Pantothenate sodium symporter periplasm
   Sodium [periplasm] + R-Pantothenate [periplasm] → Sodium [cytoplasm] + R-Pantothenate [cytoplasm]
   Genes: panF

194. propanal transport via channel periplasm
   Propanal [cytoplasm] ⇌ Propanal [periplasm]

195. NaPropionate symporter periplasm
   Propionate-n-C30 [periplasm] + Sodium [periplasm] → Propionate-n-C30 [cytoplasm] + Sodium [cytoplasm]
   Genes: putP

196. 3 phenylpropionate transport via proton symport reversible periplasm
   Phenylpropanoate [periplasm] + H [periplasm] ⇌ Phenylpropanoate [cytoplasm] + H [cytoplasm]
   Genes: hcaT

197. L Prolinylglycine Pro Gly transport via ABC system periplasm
   ATP [cytoplasm] + L-Prolinylglycine [periplasm] + H2O [cytoplasm] → ADP [cytoplasm] + L-Prolinylglycine [cytoplasm] + H [cytoplasm] + Phosphate [cytoplasm]
   Genes: dppA and dppB and dppC and dppD and dppF

198. L proline transport via ABC system periplasm
   L-Proline [periplasm] + H2O [cytoplasm] + ATP [cytoplasm] → Phosphate [cytoplasm] + L-Proline [cytoplasm] + ADP [cytoplasm] + H [cytoplasm]
   Genes: proV and proW and proX

199. NaProline L symporter periplasm
   Sodium [periplasm] + L-Proline [periplasm] → L-Proline [cytoplasm] + Sodium [cytoplasm]
   Genes: putP

200. putrescine transport via ABC system periplasm, EC 3.6.3.31
   ATP [cytoplasm] + H2O [cytoplasm] + Putrescine [periplasm] → Phosphate [cytoplasm] + H [cytoplasm] + ADP [cytoplasm] + Putrescine [cytoplasm]
   Genes: (potF and potG and potH and potI) or (potA and potB and potC and potD)

201. putrescineornithine antiporter periplasm
   Putrescine [periplasm] + Ornithine [cytoplasm] ⇌ Ornithine [periplasm] + Putrescine [cytoplasm]
   Genes: potE

202. arginineornithine antiporter periplasm
   Ornithine [cytoplasm] + L-Arginine [periplasm] ⇌ L-Arginine [cytoplasm] + Ornithine [periplasm]
   Genes: ydgI

203. Arginineagmatine antiport periplasm
   L-Arginine [periplasm] + Agmatine [cytoplasm] ⇌ L-Arginine [cytoplasm] + Agmatine [periplasm]
   Genes: yjdE

204. L arginine transport out via proton antiport cytoplasm to periplasm
   H [periplasm] + L-Arginine [cytoplasm] → L-Arginine [periplasm] + H [cytoplasm]
   Genes: yggA

205. L arginine transport via ABC system periplasm, EC 3.6.3.21
   L-Arginine [periplasm] + H2O [cytoplasm] + ATP [cytoplasm] → L-Arginine [cytoplasm] + H [cytoplasm] + ADP [cytoplasm] + Phosphate [cytoplasm]
   Genes: (argT and hisM and hisP and hisQ) or (artI and artJ and artM and artP and artQ)

206. ornithine transport via ABC system periplasm, EC 3.6.3.21
   Ornithine [periplasm] + ATP [cytoplasm] + H2O [cytoplasm] → ADP [cytoplasm] + Ornithine [cytoplasm] + H [cytoplasm] + Phosphate [cytoplasm]
   Genes: argT and hisM and hisP and hisQ

207. putrescine transport in via proton symport
   Putrescine [periplasm] + H [periplasm] → Putrescine [cytoplasm] + H [cytoplasm]
   Genes: potE

208. pyruvate reversible transport via proton symport periplasm
   Pyruvate [periplasm] + H [periplasm] ⇌ H [cytoplasm] + Pyruvate [cytoplasm]

209. D ribose transport via ABC system periplasm, EC 3.6.3.17
   ATP [cytoplasm] + D-Ribose [periplasm] + H2O [cytoplasm] → ADP [cytoplasm] + H [cytoplasm] + D-Ribose [cytoplasm] + Phosphate [cytoplasm]
   Genes: rbsA and rbsB and rbsC and rbsD

210. L rhamnose transport via proton symport periplasm
   L-Rhamnose [periplasm] + H [periplasm] → L-Rhamnose [cytoplasm] + H [cytoplasm]
   Genes: rhaT

211. L serine reversible transport via proton symport periplasm
   H [periplasm] + L-Serine [periplasm] ⇌ L-Serine [cytoplasm] + H [cytoplasm]
   Genes: sdaC or tdcC

212. L serine via sodium symport periplasm
   Sodium [periplasm] + L-Serine [periplasm] → Sodium [cytoplasm] + L-Serine [cytoplasm]
   Genes: ygjU

213. spermidine transport via ABC system periplasm, EC 3.6.3.31
   ATP [cytoplasm] + Spermidine [periplasm] + H2O [cytoplasm] → Spermidine [cytoplasm] + ADP [cytoplasm] + Phosphate [cytoplasm] + H [cytoplasm]
   Genes: potA and potB and potC and potD

214. thioldisulfide reductase DsbC
   protein-disulfide-isomerase-II-oxidized [periplasm] + fused-thioldisulfide-interchange-protein-reduced [cytoplasm] → protein-disulfide-isomerase-II-reduced [periplasm] + fused-thioldisulfide-interchange-protein-oxidized [cytoplasm]
   Genes: dsbC and dsbD

215. thioldisulfide reductase DsbG
   periplasmic-disulfide-isomerasethiol-disulphide-oxidase-oxidized [periplasm] + fused-thioldisulfide-interchange-protein-reduced [cytoplasm] → fused-thioldisulfide-interchange-protein-oxidized [cytoplasm] + periplasmic-disulfide-isomerasethiol-disulphide-oxidase-reduced [periplasm]
   Genes: dsbD and dsbG

216. thymidine transport in via proton symport periplasm
   H [periplasm] + Thymidine [periplasm] → Thymidine [cytoplasm] + H [cytoplasm]
   Genes: nupG or nupC

217. thymidine transport in via proton symport reversible periplasm
   H [periplasm] + Thymidine [periplasm] ⇌ Thymidine [cytoplasm] + H [cytoplasm]
   Genes: xapB

218. thiamine transport via ABC system periplasm
   ATP [cytoplasm] + Thiamin [periplasm] + H2O [cytoplasm] → ADP [cytoplasm] + Phosphate [cytoplasm] + Thiamin [cytoplasm] + H [cytoplasm]
   Genes: tbpA and yabK and yabJ

219. thymine transport out via proton antiport periplasm
   Thymine [cytoplasm] + H [periplasm] → Thymine [periplasm] + H [cytoplasm]

220. L tryptophan reversible transport via proton symport periplasm
   L-Tryptophan [periplasm] + H [periplasm] ⇌ H [cytoplasm] + L-Tryptophan [cytoplasm]
   Genes: aroP or mtr

221. L tyrosine reversible transport via proton symport periplasm
   L-Tyrosine [periplasm] + H [periplasm] ⇌ H [cytoplasm] + L-Tyrosine [cytoplasm]
   Genes: tyrP or aroP or pheP

222. uracil transport in via proton symport periplasm
   H [periplasm] + Uracil [periplasm] → Uracil [cytoplasm] + H [cytoplasm]
   Genes: uraA

223. Urea transport via facilitate diffusion periplasm
   Urea [periplasm] ⇌ Urea [cytoplasm]
   Genes: glpF

224. uridine transport in via proton symport periplasm
   Uridine [periplasm] + H [periplasm] → Uridine [cytoplasm] + H [cytoplasm]
   Genes: nupG or nupC

225. uridine transport in via proton symport reversible periplasm
   H [periplasm] + Uridine [periplasm] ⇌ Uridine [cytoplasm] + H [cytoplasm]
   Genes: xapB

226. L valine transport via ABC system periplasm
   ATP [cytoplasm] + L-Valine [periplasm] + H2O [cytoplasm] → Phosphate [cytoplasm] + ADP [cytoplasm] + H [cytoplasm] + L-Valine [cytoplasm]
   Genes: livF and livG and livH and livJ and livM

227. L valine reversible transport via proton symport periplasm
   L-Valine [periplasm] + H [periplasm] ⇌ L-Valine [cytoplasm] + H [cytoplasm]
   Genes: brnQ

228. xanthine transport in via proton symport periplasm
   Xanthine [periplasm] + H [periplasm] → Xanthine [cytoplasm] + H [cytoplasm]
   Genes: yicE

229. xanthine reversible transport periplasm
   Xanthine [periplasm] ⇌ Xanthine [cytoplasm]

230. Xanthosine transport via proton symport periplasm
   Xanthosine [periplasm] + H [periplasm] ⇌ Xanthosine [cytoplasm] + H [cytoplasm]
   Genes: xapB

231. L xylulose transport in via proton symport periplasm
   H [periplasm] + L-Xylulose [periplasm] → L-Xylulose [cytoplasm] + H [cytoplasm]
   Genes: yiaM and yiaN and yiaO

232. D xylose transport in via proton symport periplasm
   H [periplasm] + D-Xylose [periplasm] → D-Xylose [cytoplasm] + H [cytoplasm]
   Genes: STM0042

233. AEP transport via ABC system periplasm
   ATP [cytoplasm] + H2O [cytoplasm] + 2-Aminoethylphosphonate [periplasm] → 2-Aminoethylphosphonate [cytoplasm] + H [cytoplasm] + ADP [cytoplasm] + Phosphate [cytoplasm]
   Genes: phnV and phnU and phnS and phnT

234. 4 hydroxyphenylacetate transport in via proton symport periplasm
   H [periplasm] + 4-Hydroxyphenylacetate [periplasm] → H [cytoplasm] + 4-Hydroxyphenylacetate [cytoplasm]
   Genes: hpaX

235. Salmochelin S4 transport via ABC system periplasm
   Salmochelin-S4 [cytoplasm] + ATP [cytoplasm] + H2O [cytoplasm] → ADP [cytoplasm] + Salmochelin-S4 [periplasm] + H [cytoplasm] + Phosphate [cytoplasm]
   Genes: iroC

236. enterochelin transport2 via ABC system periplasm
   Enterochelin [cytoplasm] + ATP [cytoplasm] + H2O [cytoplasm] → ADP [cytoplasm] + Enterochelin [periplasm] + Phosphate [cytoplasm] + H [cytoplasm]
   Genes: iroC

237. Salmochelin SX facilitated transport periplasm
   Salmochelin-SX [periplasm] ⇌ Salmochelin-SX [cytoplasm]

238. cytosine transport in via proton symport periplasm
   Cytosine [periplasm] + H [periplasm] → Cytosine [cytoplasm] + H [cytoplasm]
   Genes: STM3333

239. Citrate transport via sodium symport periplasm
   2 Sodium [periplasm] + Citrate [periplasm] → 2 Sodium [cytoplasm] + Citrate [cytoplasm]
   Genes: STM0057

240. 2 dehydro 3 deoxy D gluconate transport via proton symport reversible periplasm
   2-Dehydro-3-deoxy-D-gluconate [periplasm] + H [periplasm] ⇌ 2-Dehydro-3-deoxy-D-gluconate [cytoplasm] + H [cytoplasm]
   Genes: kdgT

241. Citrate proton symport periplasm
   H [periplasm] + Citrate [periplasm] → H [cytoplasm] + Citrate [cytoplasm]
   Genes: citA

242. Citrate transport periplasm
   Citrate [periplasm] → Citrate [cytoplasm]
   Genes: STM2786 and STM2787 and STM2788

243. Isocitrate transport periplasm
   Isocitrate [periplasm] → Isocitrate [cytoplasm]
   Genes: STM2786 and STM2787 and STM2788

244. Cisaconitate transport periplasm
   cis-Aconitate [periplasm] → cis-Aconitate [cytoplasm]
   Genes: STM2786 and STM2787 and STM2788

245. Aminoimidazole riboside facilitated transport periplasm
   Aminoimidazole-riboside [periplasm] ⇌ Aminoimidazole-riboside [cytoplasm]

246. residual atoms of reaction DMBZIDSYN facilitated transport periplasm
   residual-atoms-of-reaction-DMBZIDSYN [periplasm] ⇌ residual-atoms-of-reaction-DMBZIDSYN [cytoplasm]

247. 3 Phospho D glycerate phosphate antiporter periplasm
   3-Phospho-D-glycerate [periplasm] + Phosphate [cytoplasm] → Phosphate [periplasm] + 3-Phospho-D-glycerate [cytoplasm]
   Genes: pgtP

248. D Glycerate 2 phosphate phosphate antiporter periplasm
   Phosphate [cytoplasm] + D-Glycerate-2-phosphate [periplasm] → D-Glycerate-2-phosphate [cytoplasm] + Phosphate [periplasm]
   Genes: pgtP

249. Phosphoenolpyruvate phosphate antiporter periplasm
   Phosphoenolpyruvate [periplasm] + Phosphate [cytoplasm] → Phosphate [periplasm] + Phosphoenolpyruvate [cytoplasm]
   Genes: pgtP

250. N Acetyl D glucosamine transport via PEPPyr PTS  periplasm
   N-Acetyl-D-glucosamine [periplasm] + Phosphoenolpyruvate [cytoplasm] → N-Acetyl-D-glucosamine-6-phosphate [cytoplasm] + Pyruvate [cytoplasm]
   Genes: (crr and ptsG and ptsH and ptsI) or (nagE and ptsH and ptsI)

251. N acetyl D mannosamine transport via PTS  periplasm
   Phosphoenolpyruvate [cytoplasm] + N-Acetyl-D-mannosamine [periplasm] → N-Acetyl-D-mannosamine-6-phosphate [cytoplasm] + Pyruvate [cytoplasm]
   Genes: manX and manY and manZ and ptsH and ptsI

252. L ascorbate transport via PEPPyr PTS periplasm
   L-Ascorbate [periplasm] + Phosphoenolpyruvate [cytoplasm] → L-ascorbate-6-phosphate [cytoplasm] + Pyruvate [cytoplasm]
   Genes: ptsH and ptsI and ptxA and sgaB and sgaT

253. Fructose transport via PEPPyr PTS f6p generating  periplasm
   D-Fructose [periplasm] + Phosphoenolpyruvate [cytoplasm] → D-Fructose-6-phosphate [cytoplasm] + Pyruvate [cytoplasm]
   Genes: manX and manY and manZ and ptsH and ptsI

254. D fructose transport via PEPPyr PTS periplasm
   Phosphoenolpyruvate [cytoplasm] + D-Fructose [periplasm] → D-Fructose-1-phosphate [cytoplasm] + Pyruvate [cytoplasm]
   Genes: fruA and fruF and ptsH and ptsI

255. D glucosamine transport via PEPPyr PTS periplasm
   D-Glucosamine [periplasm] + Phosphoenolpyruvate [cytoplasm] → D-Glucosamine-6-phosphate [cytoplasm] + Pyruvate [cytoplasm]
   Genes: manX and manY and manZ and ptsH and ptsI

256. D glucose transport via PEPPyr PTS periplasm
   Phosphoenolpyruvate [cytoplasm] + D-Glucose [periplasm] → D-Glucose-6-phosphate [cytoplasm] + Pyruvate [cytoplasm]
   Genes: (crr and ptsG and ptsH and ptsI) or (manX and manY and manZ and ptsH and ptsI) or (crr and ptsH and ptsI)

257. maltose transport via PEPPyr PTS periplasm
   Phosphoenolpyruvate [cytoplasm] + Maltose [periplasm] → Maltose-6-phosphate [cytoplasm] + Pyruvate [cytoplasm]
   Genes: crr and ptsH and ptsI

258. D mannose transport via PEPPyr PTS periplasm
   Phosphoenolpyruvate [cytoplasm] + D-Mannose [periplasm] → D-Mannose-6-phosphate [cytoplasm] + Pyruvate [cytoplasm]
   Genes: manX and manY and manZ and ptsH and ptsI

259. mannitol transport via PEPPyr PTS periplasm
   Phosphoenolpyruvate [cytoplasm] + D-Mannitol [periplasm] → D-Mannitol-1-phosphate [cytoplasm] + Pyruvate [cytoplasm]
   Genes: mtlA and ptsH and ptsI

260. D sorbitol transport via PEPPyr PTS periplasm
   D-Sorbitol [periplasm] + Phosphoenolpyruvate [cytoplasm] → D-Sorbitol-6-phosphate [cytoplasm] + Pyruvate [cytoplasm]
   Genes: ptsH and ptsI and srlA and slrB and srlE

261. trehalose transport via PEPPyr PTS periplasm, EC 2.7.1.69
   Trehalose [periplasm] + Phosphoenolpyruvate [cytoplasm] → Pyruvate [cytoplasm] + alpha-alpha-Trehalose-6-phosphate [cytoplasm]
   Genes: crr and ptsH and ptsI

262. Galactitol transport via PEPPyr PTS periplasm
   Galactitol [periplasm] + Phosphoenolpyruvate [cytoplasm] → Galactitol-1-phosphate [cytoplasm] + Pyruvate [cytoplasm]
   Genes: STM3258 and STM3259 and STM3260 and ptsH and ptsI

263. D Tagatose transport via PEPPyr PTS periplasm
   D-Tagatose [periplasm] + Phosphoenolpyruvate [cytoplasm] → Pyruvate [cytoplasm] + D-Tagatose-1-phosphate [cytoplasm]
   Genes: STM3255 and STM3256 and ptsI

264. Tartrate facilitated transport periplasm
   L-tartrate [periplasm] ⇌ L-tartrate [cytoplasm]

265. D Tartrate facilitated transport periplasm
   D-tartrate [periplasm] ⇌ D-tartrate [cytoplasm]
   Genes: STM3356

266. L asparate transport via proton symport 3 H  periplasm
   L-Aspartate [periplasm] + 3 H [periplasm] → 3 H [cytoplasm] + L-Aspartate [cytoplasm]
   Genes: dcuA or dcuB or STM3599

267. Fumarate transport via proton symport 3 H  periplasm
   Fumarate [periplasm] + 3 H [periplasm] → 3 H [cytoplasm] + Fumarate [cytoplasm]
   Genes: dcuA or dcuB or dcuC or STM3599

268. Malate transport via proton symport 3 H  periplasm
   3 H [periplasm] + L-Malate [periplasm] → L-Malate [cytoplasm] + 3 H [cytoplasm]
   Genes: dcuB or dcuA or STM3599

269. Ferrioxamine B fe transport via ABC system periplasm
   H2O [cytoplasm] + ATP [cytoplasm] + Ferrioxamine-B-fe [periplasm] → Ferrioxamine-B-fe [cytoplasm] + H [cytoplasm] + ADP [cytoplasm] + Phosphate [cytoplasm]
   Genes: fhuB and fhuC and fhuD

270. Ferrioxamine E fe transport via ABC system periplasm
   ATP [cytoplasm] + Ferrioxamine-E-fe [periplasm] + H2O [cytoplasm] → Ferrioxamine-E-fe [cytoplasm] + ADP [cytoplasm] + H [cytoplasm] + Phosphate [cytoplasm]
   Genes: fhuB and fhuC and fhuD

271. Ferrioxamine G fe transport via ABC system periplasm
   ATP [cytoplasm] + Ferrioxamine-G-fe [periplasm] + H2O [cytoplasm] → Ferrioxamine-G-fe [cytoplasm] + ADP [cytoplasm] + H [cytoplasm] + Phosphate [cytoplasm]
   Genes: fhuB and fhuC and fhuD

272. Ferrioxamine B facilitated transport periplasm
   Ferrioxamine-B [periplasm] ⇌ Ferrioxamine-B [cytoplasm]

273. Ferrioxamine E facilitated transport periplasm
   Ferrioxamine-E [periplasm] ⇌ Ferrioxamine-E [cytoplasm]

274. Ferrioxamine G facilitated transport periplasm
   Ferrioxamine-G [periplasm] ⇌ Ferrioxamine-G [cytoplasm]

275. deoxy D ribose transport via proton symport periplasm
   H [periplasm] + 2-Deoxy-D-ribose [periplasm] ⇌ 2-Deoxy-D-ribose [cytoplasm] + H [cytoplasm]
   Genes: STM3792

276. L arabinose transport via proton symport periplasm
   L-Arabinose [periplasm] + H [periplasm] ⇌ L-Arabinose [cytoplasm] + H [cytoplasm]
   Genes: araE

277. L arabinose transport via proton antiport periplasm
   H [periplasm] + L-Arabinose [cytoplasm] → L-Arabinose [periplasm] + H [cytoplasm]
   Genes: ydeA

278. LysineCadaverine antiporter periplasm
   L-Lysine [periplasm] + 1-5-Diaminopentane [cytoplasm] + H [periplasm] → L-Lysine [cytoplasm] + 1-5-Diaminopentane [periplasm] + H [cytoplasm]
   Genes: cadB

279. L lysine transport out via proton antiport cytoplasm to periplasm
   L-Lysine [cytoplasm] + H [periplasm] → L-Lysine [periplasm] + H [cytoplasm]
   Genes: yggA

280. L lysine transport via ABC system periplasm, EC 3.6.3.21
   L-Lysine [periplasm] + ATP [cytoplasm] + H2O [cytoplasm] → ADP [cytoplasm] + L-Lysine [cytoplasm] + Phosphate [cytoplasm] + H [cytoplasm]
   Genes: argT and hisM and hisP and hisQ

281. L lysine transport in via proton symport periplasm
   L-Lysine [periplasm] + H [periplasm] → H [cytoplasm] + L-Lysine [cytoplasm]
   Genes: lysP

282. D carnitine transport via ABC system periplasm
   D-Carnitine [periplasm] + ATP [cytoplasm] + H2O [cytoplasm] → ADP [cytoplasm] + D-Carnitine [cytoplasm] + H [cytoplasm] + Phosphate [cytoplasm]
   Genes: proV and proW and proX

283. D carnitine outward transport H antiport
   D-Carnitine [periplasm] + H [periplasm] ⇌ D-Carnitine [cytoplasm] + H [cytoplasm]
   Genes: proP

284. L carnitineD carnitine antiporter periplasm
   D-Carnitine [cytoplasm] + L-Carnitine [periplasm] → L-Carnitine [cytoplasm] + D-Carnitine [periplasm]
   Genes: caiT

285. L cysteine export via ABC system cytoplasm to periplasm, EC 3.6.3.21
   L-Cysteine [cytoplasm] + ATP [cytoplasm] + H2O [cytoplasm] → L-Cysteine [periplasm] + ADP [cytoplasm] + Phosphate [cytoplasm] + H [cytoplasm]
   Genes: cydC and cydD

286. L cysteine uptake via ABC system periplasm, EC 3.6.3.21
   L-Cysteine [periplasm] + ATP [cytoplasm] + H2O [cytoplasm] → L-Cysteine [cytoplasm] + ADP [cytoplasm] + Phosphate [cytoplasm] + H [cytoplasm]

287. L cysteine export via facilitated transport
   L-Cysteine [cytoplasm] → L-Cysteine [periplasm]
   Genes: yfiK or ydeD

288. formate transport via proton symport uptake only periplasm
   Formate [periplasm] + H [periplasm] → Formate [cytoplasm] + H [cytoplasm]
   Genes: focA

289. formate transport via diffusion cytoplasm to periplasm
   Formate [cytoplasm] → Formate [periplasm]
   Genes: focA

290. glutathione export via ABC system cytoplasm to periplasm
   ATP [cytoplasm] + Reduced-glutathione [cytoplasm] + H2O [cytoplasm] → ADP [cytoplasm] + Reduced-glutathione [periplasm] + Phosphate [cytoplasm] + H [cytoplasm]
   Genes: cydC and cydD

291. Reduced glutathione via ABC system periplasm
   ATP [cytoplasm] + Reduced-glutathione [periplasm] + H2O [cytoplasm] → Reduced-glutathione [cytoplasm] + ADP [cytoplasm] + Phosphate [cytoplasm] + H [cytoplasm]
   Genes: yliA and yliB and yliC and yliD

292. Indole transport via proton symport irreversible periplasm
   H [cytoplasm] + Indole [cytoplasm] → Indole [periplasm] + H [periplasm]
   Genes: acrE and acrF

293. Indole transport via proton symport reversible periplasm
   Indole [periplasm] + H [periplasm] ⇌ Indole [cytoplasm] + H [cytoplasm]
   Genes: mtr

294. melibiose transport in via symport periplasm
   Melibiose [periplasm] + H [periplasm] → Melibiose [cytoplasm] + H [cytoplasm]
   Genes: melB

295. melibiose transport in via antiport periplasm
   H [periplasm] + Melibiose [cytoplasm] → Melibiose [periplasm] + H [cytoplasm]
   Genes: ydeA

296. L threonine transport via ABC system periplasm
   L-Threonine [periplasm] + ATP [cytoplasm] + H2O [cytoplasm] → L-Threonine [cytoplasm] + ADP [cytoplasm] + Phosphate [cytoplasm] + H [cytoplasm]
   Genes: livF and livG and livH and livJ and livM

297. L threonine efflux transport via proton antiport periplasm
   L-Threonine [cytoplasm] + H [periplasm] → L-Threonine [periplasm] + H [cytoplasm]
   Genes: ybiF or rhtC

298. L threonine reversible transport via proton symport periplasm
   H [periplasm] + L-Threonine [periplasm] ⇌ L-Threonine [cytoplasm] + H [cytoplasm]
   Genes: tdcC

299. L threonine via sodium symport periplasm
   Sodium [periplasm] + L-Threonine [periplasm] → L-Threonine [cytoplasm] + Sodium [cytoplasm]
   Genes: ygjU